85/88 kDa calcium-independent phospholipase A2 (gene PLA2G6, UniProt O60733, HMDBP00068, locus 22q13.1); also called CaI-PLA2, GVI PLA2, Group VI phospholipase A2, iPLA2, Intracellular membrane-associated calcium-independent phospholipase A2 beta, Patatin-like phospholipase domain-containing protein 9, iPLA2-beta, PNPLA9 (part 7 of 11)

Organism: Homo sapiens

Associated metabolites:
PC(20:4(5Z,8Z,11Z,14Z)-OH(18R)/24:1(15Z)); PC(20:4(5Z,8Z,11Z,14Z)-OH(18R)/2:0); PC(20:4(5Z,8Z,11Z,14Z)-OH(18R)/DiMe(11,3)); PC(20:4(5Z,8Z,11Z,14Z)-OH(18R)/DiMe(11,5)); PC(20:4(5Z,8Z,11Z,14Z)-OH(18R)/DiMe(13,5)); PC(20:4(5Z,8Z,11Z,14Z)-OH(18R)/DiMe(9,3)); PC(20:4(5Z,8Z,11Z,14Z)-OH(18R)/DiMe(9,5)); PC(20:4(5Z,8Z,11Z,14Z)-OH(18R)/P-16:0); PC(20:4(5Z,8Z,11Z,14Z)-OH(18R)/P-18:0); PC(20:4(5Z,8Z,11Z,14Z)-OH(18R)/P-18:1(11Z)); PC(20:4(5Z,8Z,11Z,14Z)-OH(18R)/P-18:1(9Z)); PC(20:4(5Z,8Z,11Z,14Z)-OH(19S)/14:0); PC(20:4(5Z,8Z,11Z,14Z)-OH(19S)/14:1(9Z)); PC(20:4(5Z,8Z,11Z,14Z)-OH(19S)/15:0); PC(20:4(5Z,8Z,11Z,14Z)-OH(19S)/16:0); PC(20:4(5Z,8Z,11Z,14Z)-OH(19S)/16:1(9Z)); PC(20:4(5Z,8Z,11Z,14Z)-OH(19S)/17:0); PC(20:4(5Z,8Z,11Z,14Z)-OH(19S)/18:0); PC(20:4(5Z,8Z,11Z,14Z)-OH(19S)/18:1(11Z)); PC(20:4(5Z,8Z,11Z,14Z)-OH(19S)/18:1(9Z)); PC(20:4(5Z,8Z,11Z,14Z)-OH(19S)/18:2(9Z,12Z)); PC(20:4(5Z,8Z,11Z,14Z)-OH(19S)/18:3(6Z,9Z,12Z)); PC(20:4(5Z,8Z,11Z,14Z)-OH(19S)/18:3(9Z,12Z,15Z)); PC(20:4(5Z,8Z,11Z,14Z)-OH(19S)/18:4(6Z,9Z,12Z,15Z)); PC(20:4(5Z,8Z,11Z,14Z)-OH(19S)/20:0); PC(20:4(5Z,8Z,11Z,14Z)-OH(19S)/20:1(11Z)); PC(20:4(5Z,8Z,11Z,14Z)-OH(19S)/20:2(11Z,14Z)); PC(20:4(5Z,8Z,11Z,14Z)-OH(19S)/20:3(5Z,8Z,11Z)); PC(20:4(5Z,8Z,11Z,14Z)-OH(19S)/20:3(8Z,11Z,14Z)); PC(20:4(5Z,8Z,11Z,14Z)-OH(19S)/20:4(5Z,8Z,11Z,14Z)); PC(20:4(5Z,8Z,11Z,14Z)-OH(19S)/20:4(8Z,11Z,14Z,17Z)); PC(20:4(5Z,8Z,11Z,14Z)-OH(19S)/20:5(5Z,8Z,11Z,14Z,17Z)); PC(20:4(5Z,8Z,11Z,14Z)-OH(19S)/22:0); PC(20:4(5Z,8Z,11Z,14Z)-OH(19S)/22:1(13Z)); PC(20:4(5Z,8Z,11Z,14Z)-OH(19S)/22:2(13Z,16Z)); PC(20:4(5Z,8Z,11Z,14Z)-OH(19S)/22:3(10Z,13Z,16Z)); PC(20:4(5Z,8Z,11Z,14Z)-OH(19S)/22:4(7Z,10Z,13Z,16Z)); PC(20:4(5Z,8Z,11Z,14Z)-OH(19S)/22:5(4Z,7Z,10Z,13Z,16Z)); PC(20:4(5Z,8Z,11Z,14Z)-OH(19S)/22:5(7Z,10Z,13Z,16Z,19Z)); PC(20:4(5Z,8Z,11Z,14Z)-OH(19S)/22:6(4Z,7Z,10Z,13Z,16Z,19Z)); PC(20:4(5Z,8Z,11Z,14Z)-OH(19S)/24:0); PC(20:4(5Z,8Z,11Z,14Z)-OH(19S)/24:1(15Z)); PC(20:4(5Z,8Z,11Z,14Z)-OH(19S)/2:0); PC(20:4(5Z,8Z,11Z,14Z)-OH(19S)/DiMe(11,3)); PC(20:4(5Z,8Z,11Z,14Z)-OH(19S)/DiMe(11,5)); PC(20:4(5Z,8Z,11Z,14Z)-OH(19S)/DiMe(13,5)); PC(20:4(5Z,8Z,11Z,14Z)-OH(19S)/DiMe(9,3)); PC(20:4(5Z,8Z,11Z,14Z)-OH(19S)/DiMe(9,5)); PC(20:4(5Z,8Z,11Z,14Z)-OH(19S)/P-16:0); PC(20:4(5Z,8Z,11Z,14Z)-OH(19S)/P-18:0); PC(20:4(5Z,8Z,11Z,14Z)-OH(19S)/P-18:1(11Z)); PC(20:4(5Z,8Z,11Z,14Z)-OH(19S)/P-18:1(9Z)); PC(20:4(5Z,8Z,11Z,14Z)-OH(20)/14:0); PC(20:4(5Z,8Z,11Z,14Z)-OH(20)/14:1(9Z)); PC(20:4(5Z,8Z,11Z,14Z)-OH(20)/15:0); PC(20:4(5Z,8Z,11Z,14Z)-OH(20)/16:0); PC(20:4(5Z,8Z,11Z,14Z)-OH(20)/16:1(9Z)); PC(20:4(5Z,8Z,11Z,14Z)-OH(20)/17:0); PC(20:4(5Z,8Z,11Z,14Z)-OH(20)/18:0); PC(20:4(5Z,8Z,11Z,14Z)-OH(20)/18:1(11Z)); PC(20:4(5Z,8Z,11Z,14Z)-OH(20)/18:1(9Z)); PC(20:4(5Z,8Z,11Z,14Z)-OH(20)/18:2(9Z,12Z)); PC(20:4(5Z,8Z,11Z,14Z)-OH(20)/18:3(6Z,9Z,12Z)); PC(20:4(5Z,8Z,11Z,14Z)-OH(20)/18:3(9Z,12Z,15Z)); PC(20:4(5Z,8Z,11Z,14Z)-OH(20)/18:4(6Z,9Z,12Z,15Z)); PC(20:4(5Z,8Z,11Z,14Z)-OH(20)/20:0); PC(20:4(5Z,8Z,11Z,14Z)-OH(20)/20:1(11Z)); PC(20:4(5Z,8Z,11Z,14Z)-OH(20)/20:2(11Z,14Z)); PC(20:4(5Z,8Z,11Z,14Z)-OH(20)/20:3(5Z,8Z,11Z)); PC(20:4(5Z,8Z,11Z,14Z)-OH(20)/20:3(8Z,11Z,14Z)); PC(20:4(5Z,8Z,11Z,14Z)-OH(20)/20:4(5Z,8Z,11Z,14Z)); PC(20:4(5Z,8Z,11Z,14Z)-OH(20)/20:4(8Z,11Z,14Z,17Z)); PC(20:4(5Z,8Z,11Z,14Z)-OH(20)/20:5(5Z,8Z,11Z,14Z,17Z)); PC(20:4(5Z,8Z,11Z,14Z)-OH(20)/22:0); PC(20:4(5Z,8Z,11Z,14Z)-OH(20)/22:1(13Z)); PC(20:4(5Z,8Z,11Z,14Z)-OH(20)/22:2(13Z,16Z)); PC(20:4(5Z,8Z,11Z,14Z)-OH(20)/22:3(10Z,13Z,16Z)); PC(20:4(5Z,8Z,11Z,14Z)-OH(20)/22:4(7Z,10Z,13Z,16Z)); PC(20:4(5Z,8Z,11Z,14Z)-OH(20)/22:5(4Z,7Z,10Z,13Z,16Z)); PC(20:4(5Z,8Z,11Z,14Z)-OH(20)/22:5(7Z,10Z,13Z,16Z,19Z)); PC(20:4(5Z,8Z,11Z,14Z)-OH(20)/22:6(4Z,7Z,10Z,13Z,16Z,19Z)); PC(20:4(5Z,8Z,11Z,14Z)-OH(20)/24:0); PC(20:4(5Z,8Z,11Z,14Z)-OH(20)/24:1(15Z)); PC(20:4(5Z,8Z,11Z,14Z)-OH(20)/2:0); PC(20:4(5Z,8Z,11Z,14Z)-OH(20)/DiMe(11,3)); PC(20:4(5Z,8Z,11Z,14Z)-OH(20)/DiMe(11,5)); PC(20:4(5Z,8Z,11Z,14Z)-OH(20)/DiMe(13,5)); PC(20:4(5Z,8Z,11Z,14Z)-OH(20)/DiMe(9,3)); PC(20:4(5Z,8Z,11Z,14Z)-OH(20)/DiMe(9,5)); PC(20:4(5Z,8Z,11Z,14Z)-OH(20)/P-16:0); PC(20:4(5Z,8Z,11Z,14Z)-OH(20)/P-18:0); PC(20:4(5Z,8Z,11Z,14Z)-OH(20)/P-18:1(11Z)); PC(20:4(5Z,8Z,11Z,14Z)-OH(20)/P-18:1(9Z)); PC(20:4(5Z,8Z,11Z,14Z)/18:1(12Z)-2OH(9,10)); PC(20:4(5Z,8Z,11Z,14Z)/18:1(12Z)-O(9S,10R)); PC(20:4(5Z,8Z,11Z,14Z)/18:1(9Z)-O(12,13)); PC(20:4(5Z,8Z,11Z,14Z)/18:2(10E,12Z)+=O(9)); PC(20:4(5Z,8Z,11Z,14Z)/18:2(9Z,11E)+=O(13)); PC(20:4(5Z,8Z,11Z,14Z)/18:3(10,12,15)-OH(9)); PC(20:4(5Z,8Z,11Z,14Z)/18:3(9,11,15)-OH(13)); PC(20:4(5Z,8Z,11Z,14Z)/20:3(5Z,11Z,14Z)-O(8,9)); PC(20:4(5Z,8Z,11Z,14Z)/20:3(5Z,8Z,11Z)-O(14R,15S)); PC(20:4(5Z,8Z,11Z,14Z)/20:3(5Z,8Z,14Z)-O(11S,12R)); PC(20:4(5Z,8Z,11Z,14Z)/20:3(6,8,11)-OH(5)); PC(20:4(5Z,8Z,11Z,14Z)/20:3(8Z,11Z,14Z)-2OH(5,6)); PC(20:4(5Z,8Z,11Z,14Z)/20:3(8Z,11Z,14Z)-O(5,6)); PC(20:4(5Z,8Z,11Z,14Z)/20:4(5E,8Z,12Z,14Z)-OH(11R)); PC(20:4(5Z,8Z,11Z,14Z)/20:4(5Z,7E,11Z,14Z)-OH(9)); PC(20:4(5Z,8Z,11Z,14Z)/20:4(5Z,8Z,10E,14Z)-OH(12S)); PC(20:4(5Z,8Z,11Z,14Z)/20:4(5Z,8Z,11Z,13E)+=O(15)); PC(20:4(5Z,8Z,11Z,14Z)/20:4(5Z,8Z,11Z,13E)-OH(15S)); PC(20:4(5Z,8Z,11Z,14Z)/20:4(5Z,8Z,11Z,14Z)-OH(16R)); PC(20:4(5Z,8Z,11Z,14Z)/20:4(5Z,8Z,11Z,14Z)-OH(17)); PC(20:4(5Z,8Z,11Z,14Z)/20:4(5Z,8Z,11Z,14Z)-OH(18R)); PC(20:4(5Z,8Z,11Z,14Z)/20:4(5Z,8Z,11Z,14Z)-OH(19S)); PC(20:4(5Z,8Z,11Z,14Z)/20:4(5Z,8Z,11Z,14Z)-OH(20)); PC(20:4(5Z,8Z,11Z,14Z)/20:4(6E,8Z,11Z,13E)-2OH(5S,15S)); PC(20:4(5Z,8Z,11Z,14Z)/20:4(6E,8Z,11Z,14Z)+=O(5)); PC(20:4(5Z,8Z,11Z,14Z)/20:4(6E,8Z,11Z,14Z)-OH(5S)); PC(20:4(5Z,8Z,11Z,14Z)/20:4(6Z,8E,10E,14Z)-2OH(5S,12R)); PC(20:4(5Z,8Z,11Z,14Z)/20:4(7E,9E,11Z,13E)-3OH(5S,6R,15S)); PC(20:4(5Z,8Z,11Z,14Z)/20:4(8Z,11Z,14Z,17Z)-2OH(5S,6R)); PC(20:4(5Z,8Z,11Z,14Z)/20:5(5Z,8Z,10E,14Z,17Z)-OH(12)); PC(20:4(5Z,8Z,11Z,14Z)/20:5(5Z,8Z,11Z,14Z,16E)-OH(18)); PC(20:4(5Z,8Z,11Z,14Z)/20:5(5Z,8Z,11Z,14Z,16E)-OH(18R)); PC(20:4(5Z,8Z,11Z,14Z)/20:5(6E,8Z,11Z,14Z,17Z)-OH(5)); PC(20:4(5Z,8Z,11Z,14Z)/20:5(7Z,9Z,11E,13E,17Z)-3OH(5,6,15)); PC(20:4(5Z,8Z,11Z,14Z)/22:5(4Z,7Z,10Z,13Z,19Z)-O(16,17)); PC(20:4(5Z,8Z,11Z,14Z)/22:6(4Z,7Z,10Z,12E,16Z,19Z)-OH(14)); PC(20:4(5Z,8Z,11Z,14Z)/22:6(4Z,7Z,10Z,13E,15E,19Z)-OH(17)); PC(20:4(5Z,8Z,11Z,14Z)/22:6(4Z,7Z,11E,13Z,15E,19Z)-2OH(10S,17)); PC(20:4(5Z,8Z,11Z,14Z)/22:6(4Z,8Z,10Z,13Z,16Z,19Z)-OH(7)); PC(20:4(5Z,8Z,11Z,14Z)/22:6(5Z,7Z,10Z,13Z,16Z,19Z)-OH(4)); PC(20:4(5Z,8Z,11Z,14Z)/22:6(5Z,8E,10Z,13Z,15E,19Z)-2OH(7S, 17S)); PC(20:4(5Z,8Z,11Z,14Z)/5-iso PGF2VI); PC(20:4(5Z,8Z,11Z,14Z)/6 keto-PGF1alpha); PC(20:4(5Z,8Z,11Z,14Z)/LTE4); PC(20:4(5Z,8Z,11Z,14Z)/PGD1); PC(20:4(5Z,8Z,11Z,14Z)/PGD2); PC(20:4(5Z,8Z,11Z,14Z)/PGE1); PC(20:4(5Z,8Z,11Z,14Z)/PGE2); PC(20:4(5Z,8Z,11Z,14Z)/PGF1alpha); PC(20:4(5Z,8Z,11Z,14Z)/PGF2alpha); PC(20:4(5Z,8Z,11Z,14Z)/PGJ2); PC(20:4(5Z,8Z,11Z,14Z)/TXB2); PC(20:4(6E,8Z,11Z,13E)-2OH(5S,15S)/14:0); PC(20:4(6E,8Z,11Z,13E)-2OH(5S,15S)/14:1(9Z)); PC(20:4(6E,8Z,11Z,13E)-2OH(5S,15S)/15:0); PC(20:4(6E,8Z,11Z,13E)-2OH(5S,15S)/16:0); PC(20:4(6E,8Z,11Z,13E)-2OH(5S,15S)/16:1(9Z)); PC(20:4(6E,8Z,11Z,13E)-2OH(5S,15S)/17:0); PC(20:4(6E,8Z,11Z,13E)-2OH(5S,15S)/18:0); PC(20:4(6E,8Z,11Z,13E)-2OH(5S,15S)/18:1(11Z)); PC(20:4(6E,8Z,11Z,13E)-2OH(5S,15S)/18:1(9Z)); PC(20:4(6E,8Z,11Z,13E)-2OH(5S,15S)/18:2(9Z,12Z)); PC(20:4(6E,8Z,11Z,13E)-2OH(5S,15S)/18:3(6Z,9Z,12Z)); PC(20:4(6E,8Z,11Z,13E)-2OH(5S,15S)/18:3(9Z,12Z,15Z)); PC(20:4(6E,8Z,11Z,13E)-2OH(5S,15S)/18:4(6Z,9Z,12Z,15Z)); PC(20:4(6E,8Z,11Z,13E)-2OH(5S,15S)/20:0); PC(20:4(6E,8Z,11Z,13E)-2OH(5S,15S)/20:1(11Z)); PC(20:4(6E,8Z,11Z,13E)-2OH(5S,15S)/20:2(11Z,14Z)); PC(20:4(6E,8Z,11Z,13E)-2OH(5S,15S)/20:3(5Z,8Z,11Z)); PC(20:4(6E,8Z,11Z,13E)-2OH(5S,15S)/20:3(8Z,11Z,14Z)); PC(20:4(6E,8Z,11Z,13E)-2OH(5S,15S)/20:4(5Z,8Z,11Z,14Z)); PC(20:4(6E,8Z,11Z,13E)-2OH(5S,15S)/20:4(8Z,11Z,14Z,17Z)); PC(20:4(6E,8Z,11Z,13E)-2OH(5S,15S)/20:5(5Z,8Z,11Z,14Z,17Z)); PC(20:4(6E,8Z,11Z,13E)-2OH(5S,15S)/22:0); PC(20:4(6E,8Z,11Z,13E)-2OH(5S,15S)/22:1(13Z)); PC(20:4(6E,8Z,11Z,13E)-2OH(5S,15S)/22:2(13Z,16Z)); PC(20:4(6E,8Z,11Z,13E)-2OH(5S,15S)/22:3(10Z,13Z,16Z)); PC(20:4(6E,8Z,11Z,13E)-2OH(5S,15S)/22:4(7Z,10Z,13Z,16Z)); PC(20:4(6E,8Z,11Z,13E)-2OH(5S,15S)/22:5(4Z,7Z,10Z,13Z,16Z)); PC(20:4(6E,8Z,11Z,13E)-2OH(5S,15S)/22:5(7Z,10Z,13Z,16Z,19Z)); PC(20:4(6E,8Z,11Z,13E)-2OH(5S,15S)/22:6(4Z,7Z,10Z,13Z,16Z,19Z)); PC(20:4(6E,8Z,11Z,13E)-2OH(5S,15S)/24:0); PC(20:4(6E,8Z,11Z,13E)-2OH(5S,15S)/24:1(15Z)); PC(20:4(6E,8Z,11Z,13E)-2OH(5S,15S)/2:0); PC(20:4(6E,8Z,11Z,13E)-2OH(5S,15S)/DiMe(11,3)); PC(20:4(6E,8Z,11Z,13E)-2OH(5S,15S)/DiMe(11,5)); PC(20:4(6E,8Z,11Z,13E)-2OH(5S,15S)/DiMe(13,5)); PC(20:4(6E,8Z,11Z,13E)-2OH(5S,15S)/DiMe(9,3)); PC(20:4(6E,8Z,11Z,13E)-2OH(5S,15S)/DiMe(9,5)); PC(20:4(6E,8Z,11Z,13E)-2OH(5S,15S)/P-16:0); PC(20:4(6E,8Z,11Z,13E)-2OH(5S,15S)/P-18:0); PC(20:4(6E,8Z,11Z,13E)-2OH(5S,15S)/P-18:1(11Z)); PC(20:4(6E,8Z,11Z,13E)-2OH(5S,15S)/P-18:1(9Z)); PC(20:4(6E,8Z,11Z,14Z)+=O(5)/14:0); PC(20:4(6E,8Z,11Z,14Z)+=O(5)/14:1(9Z)); PC(20:4(6E,8Z,11Z,14Z)+=O(5)/15:0); PC(20:4(6E,8Z,11Z,14Z)+=O(5)/16:0); PC(20:4(6E,8Z,11Z,14Z)+=O(5)/16:1(9Z)); PC(20:4(6E,8Z,11Z,14Z)+=O(5)/17:0); PC(20:4(6E,8Z,11Z,14Z)+=O(5)/18:0); PC(20:4(6E,8Z,11Z,14Z)+=O(5)/18:1(11Z)); PC(20:4(6E,8Z,11Z,14Z)+=O(5)/18:1(9Z)); PC(20:4(6E,8Z,11Z,14Z)+=O(5)/18:2(9Z,12Z)); PC(20:4(6E,8Z,11Z,14Z)+=O(5)/18:3(6Z,9Z,12Z)); PC(20:4(6E,8Z,11Z,14Z)+=O(5)/18:3(9Z,12Z,15Z)); PC(20:4(6E,8Z,11Z,14Z)+=O(5)/18:4(6Z,9Z,12Z,15Z)); PC(20:4(6E,8Z,11Z,14Z)+=O(5)/20:0); PC(20:4(6E,8Z,11Z,14Z)+=O(5)/20:1(11Z)); PC(20:4(6E,8Z,11Z,14Z)+=O(5)/20:2(11Z,14Z)); PC(20:4(6E,8Z,11Z,14Z)+=O(5)/20:3(5Z,8Z,11Z)); PC(20:4(6E,8Z,11Z,14Z)+=O(5)/20:3(8Z,11Z,14Z)); PC(20:4(6E,8Z,11Z,14Z)+=O(5)/20:4(5Z,8Z,11Z,14Z)); PC(20:4(6E,8Z,11Z,14Z)+=O(5)/20:4(8Z,11Z,14Z,17Z)); PC(20:4(6E,8Z,11Z,14Z)+=O(5)/20:5(5Z,8Z,11Z,14Z,17Z)); PC(20:4(6E,8Z,11Z,14Z)+=O(5)/22:0); PC(20:4(6E,8Z,11Z,14Z)+=O(5)/22:1(13Z)); PC(20:4(6E,8Z,11Z,14Z)+=O(5)/22:2(13Z,16Z)); PC(20:4(6E,8Z,11Z,14Z)+=O(5)/22:3(10Z,13Z,16Z)); PC(20:4(6E,8Z,11Z,14Z)+=O(5)/22:4(7Z,10Z,13Z,16Z)); PC(20:4(6E,8Z,11Z,14Z)+=O(5)/22:5(4Z,7Z,10Z,13Z,16Z)); PC(20:4(6E,8Z,11Z,14Z)+=O(5)/22:5(7Z,10Z,13Z,16Z,19Z)); PC(20:4(6E,8Z,11Z,14Z)+=O(5)/22:6(4Z,7Z,10Z,13Z,16Z,19Z)); PC(20:4(6E,8Z,11Z,14Z)+=O(5)/24:0); PC(20:4(6E,8Z,11Z,14Z)+=O(5)/24:1(15Z)); PC(20:4(6E,8Z,11Z,14Z)+=O(5)/2:0); PC(20:4(6E,8Z,11Z,14Z)+=O(5)/DiMe(11,3)); PC(20:4(6E,8Z,11Z,14Z)+=O(5)/DiMe(11,5)); PC(20:4(6E,8Z,11Z,14Z)+=O(5)/DiMe(13,5)); PC(20:4(6E,8Z,11Z,14Z)+=O(5)/DiMe(9,3)); PC(20:4(6E,8Z,11Z,14Z)+=O(5)/DiMe(9,5)); PC(20:4(6E,8Z,11Z,14Z)+=O(5)/P-16:0); PC(20:4(6E,8Z,11Z,14Z)+=O(5)/P-18:0); PC(20:4(6E,8Z,11Z,14Z)+=O(5)/P-18:1(11Z)); PC(20:4(6E,8Z,11Z,14Z)+=O(5)/P-18:1(9Z)); PC(20:4(6E,8Z,11Z,14Z)-OH(5S)/14:0); PC(20:4(6E,8Z,11Z,14Z)-OH(5S)/14:1(9Z)); PC(20:4(6E,8Z,11Z,14Z)-OH(5S)/15:0); PC(20:4(6E,8Z,11Z,14Z)-OH(5S)/16:0); PC(20:4(6E,8Z,11Z,14Z)-OH(5S)/16:1(9Z)); PC(20:4(6E,8Z,11Z,14Z)-OH(5S)/17:0); PC(20:4(6E,8Z,11Z,14Z)-OH(5S)/18:0); PC(20:4(6E,8Z,11Z,14Z)-OH(5S)/18:1(11Z)); PC(20:4(6E,8Z,11Z,14Z)-OH(5S)/18:1(9Z)); PC(20:4(6E,8Z,11Z,14Z)-OH(5S)/18:2(9Z,12Z)); PC(20:4(6E,8Z,11Z,14Z)-OH(5S)/18:3(6Z,9Z,12Z)); PC(20:4(6E,8Z,11Z,14Z)-OH(5S)/18:3(9Z,12Z,15Z)); PC(20:4(6E,8Z,11Z,14Z)-OH(5S)/18:4(6Z,9Z,12Z,15Z)); PC(20:4(6E,8Z,11Z,14Z)-OH(5S)/20:0); PC(20:4(6E,8Z,11Z,14Z)-OH(5S)/20:1(11Z)); PC(20:4(6E,8Z,11Z,14Z)-OH(5S)/20:2(11Z,14Z)); PC(20:4(6E,8Z,11Z,14Z)-OH(5S)/20:3(5Z,8Z,11Z)); PC(20:4(6E,8Z,11Z,14Z)-OH(5S)/20:3(8Z,11Z,14Z)); PC(20:4(6E,8Z,11Z,14Z)-OH(5S)/20:4(5Z,8Z,11Z,14Z)); PC(20:4(6E,8Z,11Z,14Z)-OH(5S)/20:4(8Z,11Z,14Z,17Z)); PC(20:4(6E,8Z,11Z,14Z)-OH(5S)/20:5(5Z,8Z,11Z,14Z,17Z)); PC(20:4(6E,8Z,11Z,14Z)-OH(5S)/22:0); PC(20:4(6E,8Z,11Z,14Z)-OH(5S)/22:1(13Z)); PC(20:4(6E,8Z,11Z,14Z)-OH(5S)/22:2(13Z,16Z)); PC(20:4(6E,8Z,11Z,14Z)-OH(5S)/22:3(10Z,13Z,16Z)); PC(20:4(6E,8Z,11Z,14Z)-OH(5S)/22:4(7Z,10Z,13Z,16Z)); PC(20:4(6E,8Z,11Z,14Z)-OH(5S)/22:5(4Z,7Z,10Z,13Z,16Z)); PC(20:4(6E,8Z,11Z,14Z)-OH(5S)/22:5(7Z,10Z,13Z,16Z,19Z)); PC(20:4(6E,8Z,11Z,14Z)-OH(5S)/22:6(4Z,7Z,10Z,13Z,16Z,19Z)); PC(20:4(6E,8Z,11Z,14Z)-OH(5S)/24:0); PC(20:4(6E,8Z,11Z,14Z)-OH(5S)/24:1(15Z)); PC(20:4(6E,8Z,11Z,14Z)-OH(5S)/2:0); PC(20:4(6E,8Z,11Z,14Z)-OH(5S)/DiMe(11,3)); PC(20:4(6E,8Z,11Z,14Z)-OH(5S)/DiMe(11,5)); PC(20:4(6E,8Z,11Z,14Z)-OH(5S)/DiMe(13,5)); PC(20:4(6E,8Z,11Z,14Z)-OH(5S)/DiMe(9,3)); PC(20:4(6E,8Z,11Z,14Z)-OH(5S)/DiMe(9,5)); PC(20:4(6E,8Z,11Z,14Z)-OH(5S)/P-16:0); PC(20:4(6E,8Z,11Z,14Z)-OH(5S)/P-18:0); PC(20:4(6E,8Z,11Z,14Z)-OH(5S)/P-18:1(11Z)); PC(20:4(6E,8Z,11Z,14Z)-OH(5S)/P-18:1(9Z)); PC(20:4(6Z,8E,10E,14Z)-2OH(5S,12R)/14:0); PC(20:4(6Z,8E,10E,14Z)-2OH(5S,12R)/14:1(9Z)); PC(20:4(6Z,8E,10E,14Z)-2OH(5S,12R)/15:0); PC(20:4(6Z,8E,10E,14Z)-2OH(5S,12R)/16:0); PC(20:4(6Z,8E,10E,14Z)-2OH(5S,12R)/16:1(9Z)); PC(20:4(6Z,8E,10E,14Z)-2OH(5S,12R)/17:0); PC(20:4(6Z,8E,10E,14Z)-2OH(5S,12R)/18:0); PC(20:4(6Z,8E,10E,14Z)-2OH(5S,12R)/18:1(11Z)); PC(20:4(6Z,8E,10E,14Z)-2OH(5S,12R)/18:1(9Z)); PC(20:4(6Z,8E,10E,14Z)-2OH(5S,12R)/18:2(9Z,12Z)); PC(20:4(6Z,8E,10E,14Z)-2OH(5S,12R)/18:3(6Z,9Z,12Z)); PC(20:4(6Z,8E,10E,14Z)-2OH(5S,12R)/18:3(9Z,12Z,15Z)); PC(20:4(6Z,8E,10E,14Z)-2OH(5S,12R)/18:4(6Z,9Z,12Z,15Z)); PC(20:4(6Z,8E,10E,14Z)-2OH(5S,12R)/20:0); PC(20:4(6Z,8E,10E,14Z)-2OH(5S,12R)/20:1(11Z)); PC(20:4(6Z,8E,10E,14Z)-2OH(5S,12R)/20:2(11Z,14Z)); PC(20:4(6Z,8E,10E,14Z)-2OH(5S,12R)/20:3(5Z,8Z,11Z)); PC(20:4(6Z,8E,10E,14Z)-2OH(5S,12R)/20:3(8Z,11Z,14Z)); PC(20:4(6Z,8E,10E,14Z)-2OH(5S,12R)/20:4(5Z,8Z,11Z,14Z)); PC(20:4(6Z,8E,10E,14Z)-2OH(5S,12R)/20:4(8Z,11Z,14Z,17Z)); PC(20:4(6Z,8E,10E,14Z)-2OH(5S,12R)/20:5(5Z,8Z,11Z,14Z,17Z)); PC(20:4(6Z,8E,10E,14Z)-2OH(5S,12R)/22:0); PC(20:4(6Z,8E,10E,14Z)-2OH(5S,12R)/22:1(13Z)); PC(20:4(6Z,8E,10E,14Z)-2OH(5S,12R)/22:2(13Z,16Z)); PC(20:4(6Z,8E,10E,14Z)-2OH(5S,12R)/22:3(10Z,13Z,16Z)); PC(20:4(6Z,8E,10E,14Z)-2OH(5S,12R)/22:4(7Z,10Z,13Z,16Z)); PC(20:4(6Z,8E,10E,14Z)-2OH(5S,12R)/22:5(4Z,7Z,10Z,13Z,16Z)); PC(20:4(6Z,8E,10E,14Z)-2OH(5S,12R)/22:5(7Z,10Z,13Z,16Z,19Z)); PC(20:4(6Z,8E,10E,14Z)-2OH(5S,12R)/22:6(4Z,7Z,10Z,13Z,16Z,19Z)); PC(20:4(6Z,8E,10E,14Z)-2OH(5S,12R)/24:0); PC(20:4(6Z,8E,10E,14Z)-2OH(5S,12R)/24:1(15Z)); PC(20:4(6Z,8E,10E,14Z)-2OH(5S,12R)/2:0); PC(20:4(6Z,8E,10E,14Z)-2OH(5S,12R)/DiMe(11,3)); PC(20:4(6Z,8E,10E,14Z)-2OH(5S,12R)/DiMe(11,5)); PC(20:4(6Z,8E,10E,14Z)-2OH(5S,12R)/DiMe(13,5)); PC(20:4(6Z,8E,10E,14Z)-2OH(5S,12R)/DiMe(9,3)); PC(20:4(6Z,8E,10E,14Z)-2OH(5S,12R)/DiMe(9,5)); PC(20:4(6Z,8E,10E,14Z)-2OH(5S,12R)/P-16:0); PC(20:4(6Z,8E,10E,14Z)-2OH(5S,12R)/P-18:0); PC(20:4(6Z,8E,10E,14Z)-2OH(5S,12R)/P-18:1(11Z)); PC(20:4(6Z,8E,10E,14Z)-2OH(5S,12R)/P-18:1(9Z)); PC(20:4(7E,9E,11Z,13E)-3OH(5S,6R,15S)/14:0); PC(20:4(7E,9E,11Z,13E)-3OH(5S,6R,15S)/14:1(9Z)); PC(20:4(7E,9E,11Z,13E)-3OH(5S,6R,15S)/15:0); PC(20:4(7E,9E,11Z,13E)-3OH(5S,6R,15S)/16:0); PC(20:4(7E,9E,11Z,13E)-3OH(5S,6R,15S)/16:1(9Z)); PC(20:4(7E,9E,11Z,13E)-3OH(5S,6R,15S)/17:0); PC(20:4(7E,9E,11Z,13E)-3OH(5S,6R,15S)/18:0); PC(20:4(7E,9E,11Z,13E)-3OH(5S,6R,15S)/18:1(11Z)); PC(20:4(7E,9E,11Z,13E)-3OH(5S,6R,15S)/18:1(9Z)); PC(20:4(7E,9E,11Z,13E)-3OH(5S,6R,15S)/18:2(9Z,12Z)); PC(20:4(7E,9E,11Z,13E)-3OH(5S,6R,15S)/18:3(6Z,9Z,12Z)); PC(20:4(7E,9E,11Z,13E)-3OH(5S,6R,15S)/18:3(9Z,12Z,15Z)); PC(20:4(7E,9E,11Z,13E)-3OH(5S,6R,15S)/18:4(6Z,9Z,12Z,15Z)); PC(20:4(7E,9E,11Z,13E)-3OH(5S,6R,15S)/20:0); PC(20:4(7E,9E,11Z,13E)-3OH(5S,6R,15S)/20:1(11Z)); PC(20:4(7E,9E,11Z,13E)-3OH(5S,6R,15S)/20:2(11Z,14Z)); PC(20:4(7E,9E,11Z,13E)-3OH(5S,6R,15S)/20:3(5Z,8Z,11Z)); PC(20:4(7E,9E,11Z,13E)-3OH(5S,6R,15S)/20:3(8Z,11Z,14Z)); PC(20:4(7E,9E,11Z,13E)-3OH(5S,6R,15S)/20:4(5Z,8Z,11Z,14Z)); PC(20:4(7E,9E,11Z,13E)-3OH(5S,6R,15S)/20:4(8Z,11Z,14Z,17Z)); PC(20:4(7E,9E,11Z,13E)-3OH(5S,6R,15S)/20:5(5Z,8Z,11Z,14Z,17Z)); PC(20:4(7E,9E,11Z,13E)-3OH(5S,6R,15S)/22:0); PC(20:4(7E,9E,11Z,13E)-3OH(5S,6R,15S)/22:1(13Z)); PC(20:4(7E,9E,11Z,13E)-3OH(5S,6R,15S)/22:2(13Z,16Z)); PC(20:4(7E,9E,11Z,13E)-3OH(5S,6R,15S)/22:3(10Z,13Z,16Z)); PC(20:4(7E,9E,11Z,13E)-3OH(5S,6R,15S)/22:4(7Z,10Z,13Z,16Z)); PC(20:4(7E,9E,11Z,13E)-3OH(5S,6R,15S)/22:5(4Z,7Z,10Z,13Z,16Z)); PC(20:4(7E,9E,11Z,13E)-3OH(5S,6R,15S)/22:5(7Z,10Z,13Z,16Z,19Z)); PC(20:4(7E,9E,11Z,13E)-3OH(5S,6R,15S)/22:6(4Z,7Z,10Z,13Z,16Z,19Z)); PC(20:4(7E,9E,11Z,13E)-3OH(5S,6R,15S)/24:0); PC(20:4(7E,9E,11Z,13E)-3OH(5S,6R,15S)/24:1(15Z)); PC(20:4(7E,9E,11Z,13E)-3OH(5S,6R,15S)/2:0); PC(20:4(7E,9E,11Z,13E)-3OH(5S,6R,15S)/DiMe(11,3)); PC(20:4(7E,9E,11Z,13E)-3OH(5S,6R,15S)/DiMe(11,5)); PC(20:4(7E,9E,11Z,13E)-3OH(5S,6R,15S)/DiMe(13,5)); PC(20:4(7E,9E,11Z,13E)-3OH(5S,6R,15S)/DiMe(9,3)); PC(20:4(7E,9E,11Z,13E)-3OH(5S,6R,15S)/DiMe(9,5)); PC(20:4(7E,9E,11Z,13E)-3OH(5S,6R,15S)/P-16:0); PC(20:4(7E,9E,11Z,13E)-3OH(5S,6R,15S)/P-18:0); PC(20:4(7E,9E,11Z,13E)-3OH(5S,6R,15S)/P-18:1(11Z)); PC(20:4(7E,9E,11Z,13E)-3OH(5S,6R,15S)/P-18:1(9Z)); PC(20:4(8Z,11Z,14Z,17Z)-2OH(5S,6R)/14:0); PC(20:4(8Z,11Z,14Z,17Z)-2OH(5S,6R)/14:1(9Z)); PC(20:4(8Z,11Z,14Z,17Z)-2OH(5S,6R)/15:0); PC(20:4(8Z,11Z,14Z,17Z)-2OH(5S,6R)/16:0); PC(20:4(8Z,11Z,14Z,17Z)-2OH(5S,6R)/16:1(9Z)); PC(20:4(8Z,11Z,14Z,17Z)-2OH(5S,6R)/17:0); PC(20:4(8Z,11Z,14Z,17Z)-2OH(5S,6R)/18:0); PC(20:4(8Z,11Z,14Z,17Z)-2OH(5S,6R)/18:1(11Z)); PC(20:4(8Z,11Z,14Z,17Z)-2OH(5S,6R)/18:1(9Z)); PC(20:4(8Z,11Z,14Z,17Z)-2OH(5S,6R)/18:2(9Z,12Z)); PC(20:4(8Z,11Z,14Z,17Z)-2OH(5S,6R)/18:3(6Z,9Z,12Z)); PC(20:4(8Z,11Z,14Z,17Z)-2OH(5S,6R)/18:3(9Z,12Z,15Z)); PC(20:4(8Z,11Z,14Z,17Z)-2OH(5S,6R)/18:4(6Z,9Z,12Z,15Z)); PC(20:4(8Z,11Z,14Z,17Z)-2OH(5S,6R)/20:0); PC(20:4(8Z,11Z,14Z,17Z)-2OH(5S,6R)/20:1(11Z)); PC(20:4(8Z,11Z,14Z,17Z)-2OH(5S,6R)/20:2(11Z,14Z)); PC(20:4(8Z,11Z,14Z,17Z)-2OH(5S,6R)/20:3(5Z,8Z,11Z)); PC(20:4(8Z,11Z,14Z,17Z)-2OH(5S,6R)/20:3(8Z,11Z,14Z)); PC(20:4(8Z,11Z,14Z,17Z)-2OH(5S,6R)/20:4(5Z,8Z,11Z,14Z)); PC(20:4(8Z,11Z,14Z,17Z)-2OH(5S,6R)/20:4(8Z,11Z,14Z,17Z)); PC(20:4(8Z,11Z,14Z,17Z)-2OH(5S,6R)/20:5(5Z,8Z,11Z,14Z,17Z)); PC(20:4(8Z,11Z,14Z,17Z)-2OH(5S,6R)/22:0); PC(20:4(8Z,11Z,14Z,17Z)-2OH(5S,6R)/22:1(13Z)); PC(20:4(8Z,11Z,14Z,17Z)-2OH(5S,6R)/22:2(13Z,16Z)); PC(20:4(8Z,11Z,14Z,17Z)-2OH(5S,6R)/22:3(10Z,13Z,16Z)); PC(20:4(8Z,11Z,14Z,17Z)-2OH(5S,6R)/22:4(7Z,10Z,13Z,16Z)); PC(20:4(8Z,11Z,14Z,17Z)-2OH(5S,6R)/22:5(4Z,7Z,10Z,13Z,16Z)); PC(20:4(8Z,11Z,14Z,17Z)-2OH(5S,6R)/22:5(7Z,10Z,13Z,16Z,19Z)); PC(20:4(8Z,11Z,14Z,17Z)-2OH(5S,6R)/22:6(4Z,7Z,10Z,13Z,16Z,19Z)); PC(20:4(8Z,11Z,14Z,17Z)-2OH(5S,6R)/24:0); PC(20:4(8Z,11Z,14Z,17Z)-2OH(5S,6R)/24:1(15Z)); PC(20:4(8Z,11Z,14Z,17Z)-2OH(5S,6R)/2:0); PC(20:4(8Z,11Z,14Z,17Z)-2OH(5S,6R)/DiMe(11,3)); PC(20:4(8Z,11Z,14Z,17Z)-2OH(5S,6R)/DiMe(11,5)); PC(20:4(8Z,11Z,14Z,17Z)-2OH(5S,6R)/DiMe(13,5)); PC(20:4(8Z,11Z,14Z,17Z)-2OH(5S,6R)/DiMe(9,3)); PC(20:4(8Z,11Z,14Z,17Z)-2OH(5S,6R)/DiMe(9,5)); PC(20:4(8Z,11Z,14Z,17Z)-2OH(5S,6R)/P-16:0); PC(20:4(8Z,11Z,14Z,17Z)-2OH(5S,6R)/P-18:0); PC(20:4(8Z,11Z,14Z,17Z)-2OH(5S,6R)/P-18:1(11Z)); PC(20:4(8Z,11Z,14Z,17Z)-2OH(5S,6R)/P-18:1(9Z)); PC(20:4(8Z,11Z,14Z,17Z)/18:1(12Z)-2OH(9,10)); PC(20:4(8Z,11Z,14Z,17Z)/18:1(12Z)-O(9S,10R)); PC(20:4(8Z,11Z,14Z,17Z)/18:1(9Z)-O(12,13)); PC(20:4(8Z,11Z,14Z,17Z)/18:2(10E,12Z)+=O(9)); PC(20:4(8Z,11Z,14Z,17Z)/18:2(9Z,11E)+=O(13)); PC(20:4(8Z,11Z,14Z,17Z)/18:3(10,12,15)-OH(9)); PC(20:4(8Z,11Z,14Z,17Z)/18:3(9,11,15)-OH(13)); PC(20:4(8Z,11Z,14Z,17Z)/20:3(5Z,11Z,14Z)-O(8,9)); PC(20:4(8Z,11Z,14Z,17Z)/20:3(5Z,8Z,11Z)-O(14R,15S)); PC(20:4(8Z,11Z,14Z,17Z)/20:3(5Z,8Z,14Z)-O(11S,12R)); PC(20:4(8Z,11Z,14Z,17Z)/20:3(6,8,11)-OH(5)); PC(20:4(8Z,11Z,14Z,17Z)/20:3(8Z,11Z,14Z)-2OH(5,6)); PC(20:4(8Z,11Z,14Z,17Z)/20:3(8Z,11Z,14Z)-O(5,6)); PC(20:4(8Z,11Z,14Z,17Z)/20:4(5E,8Z,12Z,14Z)-OH(11R)); PC(20:4(8Z,11Z,14Z,17Z)/20:4(5Z,7E,11Z,14Z)-OH(9)); PC(20:4(8Z,11Z,14Z,17Z)/20:4(5Z,8Z,10E,14Z)-OH(12S)); PC(20:4(8Z,11Z,14Z,17Z)/20:4(5Z,8Z,11Z,13E)+=O(15)); PC(20:4(8Z,11Z,14Z,17Z)/20:4(5Z,8Z,11Z,13E)-OH(15S)); PC(20:4(8Z,11Z,14Z,17Z)/20:4(5Z,8Z,11Z,14Z)-OH(16R)); PC(20:4(8Z,11Z,14Z,17Z)/20:4(5Z,8Z,11Z,14Z)-OH(17)); PC(20:4(8Z,11Z,14Z,17Z)/20:4(5Z,8Z,11Z,14Z)-OH(18R)); PC(20:4(8Z,11Z,14Z,17Z)/20:4(5Z,8Z,11Z,14Z)-OH(19S)); PC(20:4(8Z,11Z,14Z,17Z)/20:4(5Z,8Z,11Z,14Z)-OH(20)); PC(20:4(8Z,11Z,14Z,17Z)/20:4(6E,8Z,11Z,13E)-2OH(5S,15S)); PC(20:4(8Z,11Z,14Z,17Z)/20:4(6E,8Z,11Z,14Z)+=O(5)); PC(20:4(8Z,11Z,14Z,17Z)/20:4(6E,8Z,11Z,14Z)-OH(5S)); PC(20:4(8Z,11Z,14Z,17Z)/20:4(6Z,8E,10E,14Z)-2OH(5S,12R)); PC(20:4(8Z,11Z,14Z,17Z)/20:4(7E,9E,11Z,13E)-3OH(5S,6R,15S)); PC(20:4(8Z,11Z,14Z,17Z)/20:4(8Z,11Z,14Z,17Z)-2OH(5S,6R)); PC(20:4(8Z,11Z,14Z,17Z)/20:5(5Z,8Z,10E,14Z,17Z)-OH(12)); PC(20:4(8Z,11Z,14Z,17Z)/20:5(5Z,8Z,11Z,14Z,16E)-OH(18)); PC(20:4(8Z,11Z,14Z,17Z)/20:5(5Z,8Z,11Z,14Z,16E)-OH(18R)); PC(20:4(8Z,11Z,14Z,17Z)/20:5(6E,8Z,11Z,14Z,17Z)-OH(5)); PC(20:4(8Z,11Z,14Z,17Z)/20:5(7Z,9Z,11E,13E,17Z)-3OH(5,6,15)); PC(20:4(8Z,11Z,14Z,17Z)/22:5(4Z,7Z,10Z,13Z,19Z)-O(16,17)); PC(20:4(8Z,11Z,14Z,17Z)/22:6(4Z,7Z,10Z,12E,16Z,19Z)-OH(14)); PC(20:4(8Z,11Z,14Z,17Z)/22:6(4Z,7Z,10Z,13E,15E,19Z)-OH(17)); PC(20:4(8Z,11Z,14Z,17Z)/22:6(4Z,7Z,11E,13Z,15E,19Z)-2OH(10S,17)); PC(20:4(8Z,11Z,14Z,17Z)/22:6(4Z,8Z,10Z,13Z,16Z,19Z)-OH(7)); PC(20:4(8Z,11Z,14Z,17Z)/22:6(5Z,7Z,10Z,13Z,16Z,19Z)-OH(4)); PC(20:4(8Z,11Z,14Z,17Z)/22:6(5Z,8E,10Z,13Z,15E,19Z)-2OH(7S, 17S)); PC(20:4(8Z,11Z,14Z,17Z)/5-iso PGF2VI); PC(20:4(8Z,11Z,14Z,17Z)/6 keto-PGF1alpha); PC(20:4(8Z,11Z,14Z,17Z)/LTE4); PC(20:4(8Z,11Z,14Z,17Z)/PGD1); PC(20:4(8Z,11Z,14Z,17Z)/PGD2); PC(20:4(8Z,11Z,14Z,17Z)/PGE1); PC(20:4(8Z,11Z,14Z,17Z)/PGE2); PC(20:4(8Z,11Z,14Z,17Z)/PGF1alpha); PC(20:4(8Z,11Z,14Z,17Z)/PGF2alpha); PC(20:4(8Z,11Z,14Z,17Z)/PGJ2); PC(20:4(8Z,11Z,14Z,17Z)/TXB2); PC(20:5(5Z,8Z,10E,14Z,17Z)-OH(12)/14:0); PC(20:5(5Z,8Z,10E,14Z,17Z)-OH(12)/14:1(9Z)); PC(20:5(5Z,8Z,10E,14Z,17Z)-OH(12)/15:0); PC(20:5(5Z,8Z,10E,14Z,17Z)-OH(12)/16:0); PC(20:5(5Z,8Z,10E,14Z,17Z)-OH(12)/16:1(9Z)); PC(20:5(5Z,8Z,10E,14Z,17Z)-OH(12)/17:0); PC(20:5(5Z,8Z,10E,14Z,17Z)-OH(12)/18:0); PC(20:5(5Z,8Z,10E,14Z,17Z)-OH(12)/18:1(11Z)); PC(20:5(5Z,8Z,10E,14Z,17Z)-OH(12)/18:1(9Z)); PC(20:5(5Z,8Z,10E,14Z,17Z)-OH(12)/18:2(9Z,12Z)); PC(20:5(5Z,8Z,10E,14Z,17Z)-OH(12)/18:3(6Z,9Z,12Z)); PC(20:5(5Z,8Z,10E,14Z,17Z)-OH(12)/18:3(9Z,12Z,15Z)); PC(20:5(5Z,8Z,10E,14Z,17Z)-OH(12)/18:4(6Z,9Z,12Z,15Z)); PC(20:5(5Z,8Z,10E,14Z,17Z)-OH(12)/20:0); PC(20:5(5Z,8Z,10E,14Z,17Z)-OH(12)/20:1(11Z)); PC(20:5(5Z,8Z,10E,14Z,17Z)-OH(12)/20:2(11Z,14Z)); PC(20:5(5Z,8Z,10E,14Z,17Z)-OH(12)/20:3(5Z,8Z,11Z)); PC(20:5(5Z,8Z,10E,14Z,17Z)-OH(12)/20:3(8Z,11Z,14Z)); PC(20:5(5Z,8Z,10E,14Z,17Z)-OH(12)/20:4(5Z,8Z,11Z,14Z)); PC(20:5(5Z,8Z,10E,14Z,17Z)-OH(12)/20:4(8Z,11Z,14Z,17Z)); PC(20:5(5Z,8Z,10E,14Z,17Z)-OH(12)/20:5(5Z,8Z,11Z,14Z,17Z)); PC(20:5(5Z,8Z,10E,14Z,17Z)-OH(12)/22:0); PC(20:5(5Z,8Z,10E,14Z,17Z)-OH(12)/22:1(13Z)); PC(20:5(5Z,8Z,10E,14Z,17Z)-OH(12)/22:2(13Z,16Z)); PC(20:5(5Z,8Z,10E,14Z,17Z)-OH(12)/22:3(10Z,13Z,16Z)); PC(20:5(5Z,8Z,10E,14Z,17Z)-OH(12)/22:4(7Z,10Z,13Z,16Z)); PC(20:5(5Z,8Z,10E,14Z,17Z)-OH(12)/22:5(4Z,7Z,10Z,13Z,16Z)); PC(20:5(5Z,8Z,10E,14Z,17Z)-OH(12)/22:5(7Z,10Z,13Z,16Z,19Z)); PC(20:5(5Z,8Z,10E,14Z,17Z)-OH(12)/22:6(4Z,7Z,10Z,13Z,16Z,19Z)); PC(20:5(5Z,8Z,10E,14Z,17Z)-OH(12)/24:0); PC(20:5(5Z,8Z,10E,14Z,17Z)-OH(12)/24:1(15Z)); PC(20:5(5Z,8Z,10E,14Z,17Z)-OH(12)/2:0); PC(20:5(5Z,8Z,10E,14Z,17Z)-OH(12)/DiMe(11,3)); PC(20:5(5Z,8Z,10E,14Z,17Z)-OH(12)/DiMe(11,5)); PC(20:5(5Z,8Z,10E,14Z,17Z)-OH(12)/DiMe(13,5)); PC(20:5(5Z,8Z,10E,14Z,17Z)-OH(12)/DiMe(9,3)); PC(20:5(5Z,8Z,10E,14Z,17Z)-OH(12)/DiMe(9,5))